One subsystem of Bacteroides_thetaiotaomicron (ChildrenGutMicrobialGEMs), a genome-scale metabolic model of Bacteroides thetaiotaomicron: 14 reactions.

- H2O + L-histidinol-phosphate => H+ + Phosphate + L-Histidinol in the cyrosol. L-Histidinol-phosphate phosphohydrolase (EC 3.1.3.15), no gene assigned.
- L-Histidinol + NAD <=> H+ + NADH + L-Histidinal in the cyrosol. L-Histidinol:NAD+ oxidoreductase (EC 1.1.1.23), no gene assigned.
- H2O + NAD + L-Histidinal => 2 H+ + NADH + L-Histidine in the cyrosol. L-Histidinal:NAD+ oxidoreductase (EC 1.1.1.23), no gene assigned.
- L-Histidine => NH3 + Urocanate in the cyrosol. L-Histidine ammonia-lyase (EC 4.3.1.3), no gene assigned.
- 4-Imidazolone-5-propanoate <=> H2O + Urocanate in the cyrosol. 4,5-Dihydro-4-oxo-5-imidazolepropanoate hydro-lyase (EC 4.2.1.49), no gene assigned.
- H2O + 4-Imidazolone-5-propanoate => N-Formimino-L-glutamate in the cyrosol. 4-imidazolone-5-propanoate amidohydrolase (EC 3.5.2.7), no gene assigned.
- 5-Formiminotetrahydrofolate + L-Glutamate <=> Tetrahydrofolate + N-Formimino-L-glutamate in the cyrosol. 5-Formiminotetrahydrofolate:L-glutamate N-formiminotransferase (EC 2.1.2.5), no gene assigned.
- L-histidinol-phosphate + 2-Oxoglutarate <=> L-Glutamate + imidazole acetol-phosphate in the cyrosol. 5-Amino-2-oxopentanoate:2-oxoglutarate aminotransferase (EC 2.6.1.9), no gene assigned.
- ATP + PRPP => PPi + Phosphoribosyl-ATP in the cyrosol. 1-(5-Phospho-D-ribosyl)-ATP:pyrophosphate phosphoribosyl-transferase (EC 2.4.2.17), no gene assigned.
- H2O + Phosphoribosyl-ATP => PPi + Phosphoribosyl-AMP in the cyrosol. Phosphoribosyl-ATP pyrophosphohydrolase (EC 3.6.1.31), no gene assigned.
- H2O + Phosphoribosyl-AMP <=> phosphoribosylformiminoaicar-phosphate in the cyrosol. 1-(5-phospho-D-ribosyl)-AMP 1,6-hydrolase (EC 3.5.4.19), no gene assigned.
- phosphoribosylformiminoaicar-phosphate <=> phosphoribulosylformimino-AICAR-phosphate in the cyrosol. N-(5'-Phospho-D-ribosylformimino)-5-amino-1- (EC 5.3.1.16), no gene assigned.
- L-Glutamine + phosphoribulosylformimino-AICAR-phosphate => H+ + L-Glutamate + AICAR + D-erythro-imidazol-glycerol-phosphate in the cyrosol. Imidazole-glycerol-3-phosphate synthase (EC 2.4.2.-), no gene assigned.
- D-erythro-imidazol-glycerol-phosphate => H2O + imidazole acetol-phosphate in the cyrosol. D-erythro-1-(Imidazol-4-yl)glycerol 3-phosphate hydro-lyase (EC 4.2.1.19), no gene assigned.

Subsystem: Histidine metabolism